Lactobacillus hominis DSM 23910 = CRBIP 24.179 (Tjmoutinho/Lactobacillus): Porphyrin and chlorophyll metabolism
Organism: Lactobacillus hominis DSM 23910 = CRBIP 24.179
16 reactions and 3 genes.
The model file names no subsystems; reactions are grouped by the subsystem or pathway that their identifiers have in BiGG, VMH, KEGG or MetaCyc, so a group may be only a fragment of its pathway.

reaction | equation | compartment | EC | gene rule | PMID
rxn06979_c: cobyrinate:L-glutamine amido-ligase (ADP-forming) | 2 H2O + 2 ATP + 2 L-Glutamine + Cobyrinate <-> 2 ADP + 2 Phosphate + 2 L-Glutamate + 2 H+ + Cob(II)yrinate diamide | cytosol | 6.3.5.11 | 1423758_._3_._peg_._572 | -
rxn06937_c: L-Glutamate:tRNA(Glu) ligase (AMP-forming) | ATP + L-Glutamate + tRNA-Glu -> PPi + AMP + H+ + L-Glutamyl-tRNA-Glu | cytosol | 6.1.1.17, 6.1.1.24 | 1423758_._3_._peg_._1390 | -
rxn02897_c: Nicotinate-nucleotide:dimethylbenzimidazole phospho-D-ribosyltransferase | Nicotinate ribonucleotide + Dimethylbenzimidazole -> H+ + Niacin + alpha-Ribazole 5'-phosphate | cytosol | 2.4.2.21 | - | -
rxn03150_c: alpha-ribazole 5-phosphate phosphatase | H2O + alpha-Ribazole 5'-phosphate -> Phosphate + alpha-Ribazole | cytosol | 3.1.3.73 | - | -
rxn03538_c: Adenosylcobalamin 5'-phosphate synthase | alpha-Ribazole + Adenosylcobinamide-GDP -> H+ + GMP + Calomide | cytosol | 2.7.8.26 | - | -
rxn02304_c: Protoporphyrinogen-IX:oxygen oxidoreductase | 6 H2O + 2 Protoporphyrin -> 3 O2 + 2 ProtoporphyrinogenIX | cytosol | 1.3.3.4 | - | -
rxn02303_c: Coproporphyrinogen:oxygen oxidoreductase(decarboxylating) | 2 H2O + 2 CO2 + ProtoporphyrinogenIX -> O2 + 2 H+ + CoproporphyrinogenIII | cytosol | 1.3.3.3 | - | -
rxn02288_c: Uroporphyrinogen-III carboxy-lyase | 4 CO2 + CoproporphyrinogenIII -> 4 H+ + UroporphyrinogenIII | cytosol | 4.1.1.37 | - | -
rxn02287_c: S-Adenosyl-L-methionine:uroporphyrin-III C-methyltransferase | 2 S-Adenosyl-L-methionine + UroporphyrinogenIII -> 2 S-Adenosyl-homocysteine + H+ + Precorrin 2 | cytosol | 2.1.1.107 | - | -
rxn02774_c: S-Adenosyl-L-methionine:uroporphyrin-III C-methyltransferase | NAD + Precorrin 2 -> NADH + 2 H+ + Sirohydrochlorin | cytosol | 1.3.1.76 | - | -
rxn02056_c: S-Adenosyl-L-methionine:uroporphyrin-III C-methyltransferase | Sirohydrochlorin + Fe2+ -> 2 H+ + Siroheme | cytosol | 4.99.1.4 | - | -
rxn00056_c: Fe(II):oxygen oxidoreductase | 2 H2O + 4 fe3 -> O2 + 4 H+ + 4 Fe2+ | cytosol | 1.16.3.1 | - | -
rxn00224_c: protoheme ferro-lyase (protoporphyrin-forming) | Protoporphyrin + Fe2+ <-> Heme + 2 H+ | cytosol | 4.99.1.1 | 1423758_._3_._peg_._1518 | -
rxn05029_c: ATP:cobinamide Cobeta-adenosyltransferase | ATP + H+ + Cobinamide -> Triphosphate + Adenosyl cobinamide | cytosol | 2.5.1.17 | - | -
rxn03536_c: Adenosyl cobinamide kinase | ATP + Adenosyl cobinamide -> ADP + H+ + Adenosyl cobinamide phosphate | cytosol | 2.7.1.156 | - | -
rxn03537_c: Adenosyl cobinamide phosphate guanyltransferase | GTP + Adenosyl cobinamide phosphate -> PPi + H+ + Adenosylcobinamide-GDP | cytosol | 2.7.7.62 | - | -